One subsystem of PlantCoreMetabolism v1.3.0 (Toepfer-Lab/Anatomical_Constraints_C4), a genome-scale metabolic model of an organism or community that the file does not name: 3 reactions.

reaction | equation | compartment | EC | gene rule | PMID
RXN0-5224:NIL | H2O + CARBON-DIOXIDE <-> H2CO3 + H+ | cytoplasm | 4.2.1.1 | - | -
RXN0-5224:NIL | H2O + CARBON-DIOXIDE <-> H2CO3 + H+ | plastid | 4.2.1.1 | - | -
RXN0-5224:NIL | H2O + CARBON-DIOXIDE <-> H+ + H2CO3 | mitochondrion | 4.2.1.1 | - | -

Subsystem: cyanatedegradation